Fructose and mannose metabolism in Streptobacillus moniliformis DSM 12112
Subsystem of 519441.6 (emmamglass/PATHGENN), a genome-scale metabolic model of Streptobacillus moniliformis DSM 12112. It holds 7 reactions and 17 genes.
The model file names no subsystems; reactions are grouped by the subsystem or pathway that their identifiers have in BiGG, VMH, KEGG or MetaCyc, so a group may be only a fragment of its pathway.
Identifiers like fnu:FN1491 are KEGG genes, often of other species, which seem to stand in for this genome's matching genes.

reaction | equation | compartment | EC | gene rule | PMID
Protein-N(pai)-phosphohistidine:sugar N(pai)-phosphotransferase | D-Fructose + Protein N-pros-phosphohistidine <-> D-fructose-1-phosphate + Protein histidine | cytosol | 2.7.1.69 | fnu:FN1491 or hli:HLI_15845 or smf:Smon_1350 or tit:Thit_2024 or smf:Smon_0221 or smf:Smon_0110 or bhd:BHYOB78_10980 or lsz:JCM16776_0576 | -
Fructose-1-Phosphate Kinase | ATP + D-fructose-1-phosphate <-> ADP + H+ + D-fructose-1,6-bisphosphate | cytosol | 2.7.1.56 | smf:Smon_0109 | -
D-Fructose 1-phosphate D-glyceraldehyde-3-phosphate-lyase | D-fructose-1-phosphate <-> D-Glyceraldehyde + Glycerone-phosphate | cytosol | 4.1.2.13 | smf:Smon_0035 | -
Protein-N(pai)-phosphohistidine:sugar N(pai)-phosphotransferase | beta-D-Mannose + Protein N-pros-phosphohistidine <-> D-mannose-6-phosphate + Protein histidine | cytosol | 2.7.1.69 | smf:Smon_1300 or lrm:LRC_18870 or csr:Cspa_c48810 or smf:Smon_1299 | -
D-mannose-6-phosphate aldose-ketose-isomerase | D-mannose-6-phosphate <-> 6-O-phosphonato-beta-D-fructofuranose | cytosol | 5.3.1.8 | smf:Smon_1327 | -
Protein-N(pai)-phosphohistidine:sugar N(pai)-phosphotransferase | D-Mannitol + Protein N-pros-phosphohistidine <-> 1-O-phosphonato-D-mannitol + Protein histidine | cytosol | 2.7.1.69 | dat:HRM2_08670 | -
D-Allose-6-Phosphate Aldose-Ketose-Isomerase | D-Allose 6-phosphate <-> Allulose 6-phosphate | cytosol | 5.3.1.- | smf:Smon_0559 | -